EMBL GEMs Actinomyces oris T14V: Transport, Outer Membrane Porin
Organism: Actinomyces oris T14V
70 reactions and 3 genes.
The model file names no subsystems; reactions are grouped by the subsystem or pathway that their identifiers have in BiGG, VMH, KEGG or MetaCyc, so a group may be only a fragment of its pathway.

- N-Acetyl-D-glucosamine [extracellular space] <=> N-Acetyl-D-glucosamine [periplasm]. N-Acetyl-D-glucosamine transport via diffusion (extracellular to periplasm), no gene assigned.
- Acetate [extracellular space] <=> Acetate [periplasm]. Acetate transport via diffusion (extracellular to periplasm), encoded by WP_081093121.1.
- Adenine [extracellular space] <=> Adenine [periplasm]. Adenine transport via diffusion (extracellular to periplasm), no gene assigned.
- L-Alanine [extracellular space] <=> L-Alanine [periplasm]. L-alanine transport via diffusion (extracellular to periplasm), no gene assigned.
- N-Acetyl-D-glucosamine(anhydrous)N-Acetylmuramic acid [extracellular space] <=> N-Acetyl-D-glucosamine(anhydrous)N-Acetylmuramic acid [periplasm]. GlcNAc-anhMurNAc transport via diffusion (extracellular to periplasm), no gene assigned.
- Beta-Alanine [extracellular space] <=> Beta-Alanine [periplasm]. Beta-alanine transport via diffusion (extracellular to periplasm), no gene assigned.
- Butyrate (n-C4:0) [extracellular space] <=> Butyrate (n-C4:0) [periplasm]. Butyrate transport via diffusion (extracellular to periplasm), encoded by WP_081093121.1.
- Calcium [extracellular space] <=> Calcium [periplasm]. Calcium (Ca+2) transport via diffusion (extracellular to periplasm) (EC 3.6.3.8), encoded by WP_081093121.1.
- Cadmium [extracellular space] <=> Cadmium [periplasm]. Cadmium (Cd+2) transport via diffusion (extracellular to periplasm), encoded by WP_081093121.1.
- Choline [extracellular space] <=> Choline [periplasm]. Choline transport via diffusion (extracellular to periplasm), no gene assigned.
- Chloride [extracellular space] <=> Chloride [periplasm]. Chloride (Cl-1) transport via diffusion (extracellular to periplasm), encoded by WP_081093121.1.
- CO2 [extracellular space] <=> CO2 [periplasm]. CO2 transport via diffusion (extracellular to periplasm), encoded by WP_081093121.1.
- Co2+ [extracellular space] <=> Co2+ [periplasm]. Cobalt (Co+2) transport via diffusion (extracellular to periplasm), encoded by WP_081093121.1.
- L-Carnitine [extracellular space] <=> L-Carnitine [periplasm]. L-carnitine transport via diffusion (extracellular to periplasm), no gene assigned.
- Cu2+ [extracellular space] <=> Cu2+ [periplasm]. Copper (Cu+2) transport via diffusion (extracellular to periplasm), encoded by WP_081093121.1.
- Decanoate (n-C10:0) [extracellular space] <=> Decanoate (n-C10:0) [periplasm]. Decanoate transport via diffusion (extracellular to periplasm), no gene assigned.
- D-Lactate [extracellular space] <=> D-Lactate [periplasm]. D-lactate transport via diffusion (extracellular to periplasm), no gene assigned.
- D-Serine [extracellular space] <=> D-Serine [periplasm]. D-serine transport via diffusion (extracellular to periplasm), no gene assigned.
- Ethanol [extracellular space] <=> Ethanol [periplasm]. Ethanol transport via diffusion (extracellular to periplasm), encoded by WP_081093121.1.
- Fe2+ [extracellular space] <=> Fe2+ [periplasm]. Iron (II) transport via diffusion (extracellular to periplasm), encoded by WP_081093121.1.
- Fe3+ [extracellular space] <=> Fe3+ [periplasm]. Iron (III) transport via diffusion (extracellular to periplasm), encoded by WP_081093121.1.
- Formate [extracellular space] <=> Formate [periplasm]. Formate transport via diffusion (extracellular to periplasm), encoded by WP_081093121.1.
- D-Fructose [extracellular space] <=> D-Fructose [periplasm]. D-fructose transport via diffusion (extracellular to periplasm), no gene assigned.
- L-Fucose [extracellular space] <=> L-Fucose [periplasm]. L-fucose transport via diffusion (extracellular to periplasm), no gene assigned.
- Fumarate [extracellular space] <=> Fumarate [periplasm]. Fumarate transport via diffusion (extracellular to periplasm), no gene assigned.
- Glycerophosphoglycerol [extracellular space] <=> Glycerophosphoglycerol [periplasm]. Glycerophoglycerol transport via diffusion (extracellular to periplasm), no gene assigned.
- D-Galacturonate [extracellular space] <=> D-Galacturonate [periplasm]. D-galacturonate transport via diffusion (extracellular to periplasm), encoded by WP_081093121.1.
- D-Glucose [extracellular space] <=> D-Glucose [periplasm]. Glucose transport via diffusion (extracellular to periplasm), no gene assigned.
- D-Glucuronate [extracellular space] <=> D-Glucuronate [periplasm]. D-glucuronat transport via diffusion (extracellular to periplasm), encoded by WP_081093121.1.
- L-Glutamine [extracellular space] <=> L-Glutamine [periplasm]. L-glutamine transport via diffusion (extracellular to periplasm), no gene assigned.
- L-Glutamate [extracellular space] <=> L-Glutamate [periplasm]. L-glutamate transport via diffusion (extracellular to periplasm), no gene assigned.
- Glycine betaine [extracellular space] <=> Glycine betaine [periplasm]. Glycine betaine transport via diffusion (extracellular to periplasm), no gene assigned.
- Glycerol [extracellular space] <=> Glycerol [periplasm]. Glycerol transport via diffusion (extracellular to periplasm), encoded by WP_081093121.1.
- Glycine [extracellular space] <=> Glycine [periplasm]. Glycine transport via diffusion (extracellular to periplasm), no gene assigned.
- H2O [extracellular space] <=> H2O [periplasm]. H2O transport via diffusion (extracellular to periplasm), encoded by WP_010614525.1 or WP_081093121.1 (can also be spontaneous).
- H2 [extracellular space] <=> H2 [periplasm]. Hydrogen transport via diffusion (extracellular to periplasm), encoded by WP_081093121.1.
- Hg2+ [extracellular space] <=> Hg2+ [periplasm]. Mercury (Hg+2) transport via diffusion (extracellular to periplasm), no gene assigned.
- 3-(3-hydroxy-phenyl)propionate [extracellular space] <=> 3-(3-hydroxy-phenyl)propionate [periplasm]. 3-(3-hydroxyphenyl)propionate transport via diffusion (extracellular to periplasm), no gene assigned.
- H+ [extracellular space] <=> H+ [periplasm]. Proton transport via diffusion (extracellular to periplasm), encoded by WP_081093121.1.
- Hexanoate (n-C6:0) [extracellular space] <=> Hexanoate (n-C6:0) [periplasm]. Hexanoate transport via diffusion (extracellular to periplasm), no gene assigned.
- Hypoxanthine [extracellular space] <=> Hypoxanthine [periplasm]. Hypoxanthine transport via diffusion (extracellular to periplasm), encoded by WP_081093121.1.
- L-Isoleucine [extracellular space] <=> L-Isoleucine [periplasm]. L-isoleucine transport via diffusion (extracellular to periplasm), encoded by WP_081093121.1.
- Myo-Inositol [extracellular space] <=> Myo-Inositol [periplasm]. Inositol transport via diffusion (extracellular to periplasm), no gene assigned.
- Potassium [extracellular space] <=> Potassium [periplasm]. Potassium transport via diffusion (extracellular to periplasm), encoded by WP_081093121.1.
- L-Leucine [extracellular space] <=> L-Leucine [periplasm]. L-leucine transport via diffusion (extracellular to periplasm), encoded by WP_081093121.1.
- L-Lactate [extracellular space] <=> L-Lactate [periplasm]. L-lactate transport via diffusion (extracellular to periplasm), no gene assigned.
- L-Lysine [extracellular space] <=> L-Lysine [periplasm]. L-lysine transport via diffusion (extracellular to periplasm), encoded by WP_081093121.1.
- L-Malate [extracellular space] <=> L-Malate [periplasm]. Malate transport via diffusion (extracellular to periplasm), no gene assigned.
- Methanol [extracellular space] <=> Methanol [periplasm]. Methanol transport via diffusion (extracellular to periplasm), encoded by WP_081093121.1.
- Magnesium [extracellular space] <=> Magnesium [periplasm]. Magnesium (Mg+2) transport via diffusion (extracellular to periplasm), encoded by WP_081093121.1.
- S-Methyl-L-methionine [extracellular space] <=> S-Methyl-L-methionine [periplasm]. S-methyl-L-methionine transport via diffusion (extracellular to periplasm), no gene assigned.
- Mn2+ [extracellular space] <=> Mn2+ [periplasm]. Manganese (Mn+2) transport via diffusion (extracellular to periplasm), encoded by WP_081093121.1.
- Nitrous oxide [extracellular space] <=> Nitrous oxide [periplasm]. Nitrious oxide transport via diffusion (extracellular to periplasm), no gene assigned.
- Sodium [extracellular space] <=> Sodium [periplasm]. Sodium transport via diffusion (extracellular to periplasm), encoded by WP_081093121.1.
- Ammonium [extracellular space] <=> Ammonium [periplasm]. Ammonia transport via diffusion (extracellular to periplasm), encoded by WP_081093121.1 (can also be spontaneous).
- Nickel [extracellular space] <=> Nickel [periplasm]. Nickel transport via diffusion (extracellular to periplasm), encoded by WP_081093121.1.
- Nitrite [extracellular space] <=> Nitrite [periplasm]. Nitrite transport via diffusion (extracellular to periplasm), encoded by WP_081093121.1.
- Nitrate [extracellular space] <=> Nitrate [periplasm]. Nitrate transport via diffusion (extracellular to periplasm), encoded by WP_081093121.1.
- Octanoate (n-C8:0) [extracellular space] <=> Octanoate (n-C8:0) [periplasm]. Octanoate transport via diffusion (extracellular to periplasm), no gene assigned.
- Phosphate [extracellular space] <=> Phosphate [periplasm]. Phosphate transport via diffusion (extracellular to periplasm), encoded by WP_081093121.1.
- Propionate (n-C3:0) [extracellular space] <=> Propionate (n-C3:0) [periplasm]. Propionate transport via diffusion, encoded by WP_081093121.1.
- Putrescine [extracellular space] <=> Putrescine [periplasm]. Putrescine transport via diffusion (extracellular to periplasm), no gene assigned.
- Pyruvate [extracellular space] <=> Pyruvate [periplasm]. Pyruvate transport via diffusion (extracellular to periplasm), encoded by WP_081093121.1.
- D-Ribose [extracellular space] <=> D-Ribose [periplasm]. Ribose transport via diffusion (extracellular to periplasm), no gene assigned.
- Sulfate [extracellular space] <=> Sulfate [periplasm]. Sulfate transport via diffusion (extracellular to periplasm), encoded by WP_081093121.1.
- UMP [extracellular space] <=> UMP [periplasm]. UMP transport via diffusion (extracellular to periplasm), no gene assigned.
- Uracil [extracellular space] <=> Uracil [periplasm]. Uracil transport via diffusion (extracellular to periplasm), no gene assigned.
- Urea [extracellular space] <=> Urea [periplasm]. Urea transport via diffusion (extracellular to periplasm), encoded by WP_060956576.1.
- L-Valine [extracellular space] <=> L-Valine [periplasm]. L-valine transport via diffusion (extracellular to periplasm), encoded by WP_081093121.1.
- Zinc [extracellular space] <=> Zinc [periplasm]. Zinc (Zn+2) transport via diffusion (extracellular to periplasm), encoded by WP_081093121.1.

Genes: WP_081093121.1, WP_010614525.1, WP_060956576.1